One subsystem of SRR9219933.asm1 (Gibbons-Lab/2021_microbiome_course_data), a genome-scale metabolic model of an organism or community that the file does not name: 13 reactions and 14 genes.
The model file names no subsystems; reactions are grouped by the subsystem or pathway that their identifiers have in BiGG, VMH, KEGG or MetaCyc, so a group may be only a fragment of its pathway.

1. 3-sulfino-alanine transaminase (irreversible), EC 2.6.1.1
   3-Sulfino-L-alanine + 2-Oxoglutarate + H+ ⇌ 3-Sulfinopyruvate + L-Glutamate  (cytosol)
   Genes: k141_46_179

2. Alanyl aminopeptidase (cys-gly), EC 3.4.11.1, 3.4.11.2, 3.4.11.23, 3.4.13.-, 3.4.13.18
   Cys Gly + H2O → L-Cysteine + Glycine  (cytosol)
   Genes: k141_45_253 or k141_46_1147

3. Cysteine Desulfhydrase, EC 4.4.1.1, 4.4.1.28, 4.4.1.8
   L-Cysteine + H2O → Hydrogen sulfide + Ammonium + Pyruvate  (cytosol)
   Genes: k141_15_55 or k141_46_438 or k141_46_459 or k141_46_615

4. Cysteine synthase, EC 2.5.1.47, 2.5.1.65
   O-Acetyl-L-serine + Hydrogen sulfide → Acetate + L-Cysteine + H+  (cytosol)
   Genes: k141_46_437 or k141_46_573

5. Cysteine desulfurase
   L-Cysteine ⇌ L-Alanine + Sulfur  (cytosol)
   Genes: k141_46_710

6. Cysteine transaminase, EC 2.6.1.1, 2.6.1.3
   2-Oxoglutarate + L-Cysteine → L-Glutamate + Mercaptopyruvate  (cytosol)
   Genes: k141_15_8 or k141_46_179

7. Cysteine synthase, EC 2.5.1.47, 2.5.1.65
   O-Acetyl-L-serine + Hydrogen sulfide → Acetate + L-Cysteine + H+  (cytosol)
   Genes: k141_46_437

8. ASPA2
   3-Sulfino-L-alanine + 2-Oxoglutarate + H+ → 3-Sulfinopyruvate + L-Glutamate  (cytosol)
   Genes: k141_46_179

9. Phosphoadenylyl-sulfate reductase (thioredoxin), EC 1.8.4.8
   3'-Phosphoadenylyl sulfate + Reduced thioredoxin → 2 H+ + Adenosine 3',5'-bisphosphate + Sulfite + Oxidized thioredoxin  (cytosol)
   Genes: k141_45_212

10. Serine O-acetyltransferase, EC 2.3.1.30
   Acetyl-CoA + L-Serine ⇌ O-Acetyl-L-serine + CoA  (cytosol)
   Genes: k141_45_169

11. Cysteine synthase  Thiosulfate, EC 2.5.1.47, 2.5.1.49, 4.2.99.8
   O-Acetyl-L-serine + Reduced thioredoxin + Thiosulfate → Acetate + L-Cysteine + H+ + Sulfite + Oxidized thioredoxin  (cytosol)
   Genes: k141_46_437 or k141_46_573

12. O-acetyl-L-serine sulfhydrylase, EC 2.5.1.47
   O-Acetyl-L-serine + Thiosulfate → Acetate + S-Sulfo-L-cysteine  (cytosol)
   Genes: k141_46_380 or k141_46_437

13. S-sulfo-L-cysteine sulfite lyase
   2 Reduced glutathione + S-Sulfo-L-cysteine → L-Cysteine + Oxidized glutathione + H+ + Sulfite  (cytosol)

Subsystem: Cysteine Metabolism